A KEGG organism pathway
Organism: Streptomyces sp. CNQ-509 (Prokaryotes > Bacteria > Actinomycetota > Streptomyces)
The steps and any description are KEGG's general ones. This genome's genes are matched to them by orthology.

Reaction sequence 1
1) 5-Phospho-alpha-D-ribose 1-diphosphate <=> 1-(5-Phospho-D-ribosyl)-ATP. 1-(5-Phospho-D-ribosyl)-ATP + Diphosphate <=> ATP + 5-Phospho-alpha-D-ribose 1-diphosphate (R01071, EC 2.4.2.17). Catalysed by ATP phosphoribosyltransferase: AA958_33370.
2) 1-(5-Phospho-D-ribosyl)-ATP => Phosphoribosyl-AMP. 1-(5-Phospho-D-ribosyl)-ATP + H2O <=> Phosphoribosyl-AMP + Diphosphate (R04035, EC 3.6.1.31). Catalysed by phosphoribosyl-ATP pyrophosphohydrolase: hisE (AA958_33365).
3) Phosphoribosyl-AMP => 5-(5-Phospho-D-ribosylaminoformimino)-1-(5-phosphoribosyl)-imidazole-4-carboxamide. Phosphoribosyl-AMP + H2O <=> 5-(5-Phospho-D-ribosylaminoformimino)-1-(5-phosphoribosyl)-imidazole-4-carboxamide (R04037, EC 3.5.4.19). Catalysed by phosphoribosyl-AMP cyclohydrolase: AA958_06185.
4) 5-(5-Phospho-D-ribosylaminoformimino)-1-(5-phosphoribosyl)-imidazole-4-carboxamide <=> N-(5'-Phospho-D-1'-ribulosylformimino)-5-amino-1-(5''-phospho-D-ribosyl)-4-imidazolecarboxamide (R04640, EC 5.3.1.16). Catalysed by phosphoribosyl isomerase A: AA958_06370.
5) N-(5'-Phospho-D-1'-ribulosylformimino)-5-amino-1-(5''-phospho-D-ribosyl)-4-imidazolecarboxamide => D-erythro-1-(Imidazol-4-yl)glycerol 3-phosphate. N-(5'-Phospho-D-1'-ribulosylformimino)-5-amino-1-(5''-phospho-D-ribosyl)-4-imidazolecarboxamide + L-Glutamine <=> D-erythro-1-(Imidazol-4-yl)glycerol 3-phosphate + 1-(5'-Phosphoribosyl)-5-amino-4-imidazolecarboxamide + L-Glutamate (R04558, EC 4.3.2.10). Catalysed by imidazole glycerol-phosphate synthase subunit HisF: AA958_06360; imidazole glycerol-phosphate synthase subunit HisH: AA958_06375.
6) D-erythro-1-(Imidazol-4-yl)glycerol 3-phosphate => 3-(Imidazol-4-yl)-2-oxopropyl phosphate. D-erythro-1-(Imidazol-4-yl)glycerol 3-phosphate <=> 3-(Imidazol-4-yl)-2-oxopropyl phosphate + H2O (R03457, EC 4.2.1.19). Catalysed by imidazoleglycerol-phosphate dehydratase: AA958_06385.
7) 3-(Imidazol-4-yl)-2-oxopropyl phosphate <=> L-Histidinol phosphate. L-Histidinol phosphate + 2-Oxoglutarate <=> 3-(Imidazol-4-yl)-2-oxopropyl phosphate + L-Glutamate (R03243, EC 2.6.1.9). Catalysed by histidinol-phosphate aminotransferase: AA958_05400, AA958_06390, AA958_15940.
8) L-Histidinol phosphate => L-Histidinol. L-Histidinol phosphate + H2O <=> L-Histidinol + Orthophosphate (R03013, EC 3.1.3.15). Catalysed by histidinol-phosphatase: AA958_23565.
9) L-Histidinol => L-Histidinal. L-Histidinol + NAD+ <=> L-Histidinal + NADH + H+ (R03012, EC 1.1.1.23). Catalysed by histidinol dehydrogenase: AA958_06395.
10) L-Histidinal => L-Histidine. L-Histidinal + H2O + NAD+ <=> L-Histidine + NADH + H+ (R01163, EC 1.1.1.23). Catalysed by histidinol dehydrogenase: AA958_06395.

Reaction sequence 2 (genes listed for only part of it)
1) L-Histidine => Urocanate. L-Histidine <=> Urocanate + Ammonia (R01168, EC 4.3.1.3). Catalysed by histidine ammonia-lyase: AA958_22250.
2) Urocanate => 4-Imidazolone-5-propanoate. 4-Imidazolone-5-propanoate <=> Urocanate + H2O (R02914, EC 4.2.1.49). Catalysed by urocanate hydratase: AA958_11550.
3) 4-Imidazolone-5-propanoate => N-Formimino-L-glutamate. 4-Imidazolone-5-propanoate + H2O <=> N-Formimino-L-glutamate (R02288, EC 3.5.2.7). Catalysed by imidazolonepropionase: AA958_11535.
4) N-Formimino-L-glutamate => N-Formyl-L-glutamate. Reaction R02286. No gene is listed for this step.
5) N-Formyl-L-glutamate => L-Glutamate. Reaction R00525. No gene is listed for this step.

Further reactions
Imidazole-4-acetaldehyde => Imidazole-4-acetate. Imidazole-4-acetaldehyde + NAD+ + H2O <=> Imidazole-4-acetate + NADH + H+ (R04065, EC 1.2.1.3). Catalysed by aldehyde dehydrogenase (NAD+): AA958_04595, AA958_13815, AA958_22140.
N-Methylhistamine => Methylimidazole acetaldehyde. N-Methylhistamine + H2O + Oxygen <=> Methylimidazole acetaldehyde + Ammonia + Hydrogen peroxide (R04674, EC 1.4.3.4). Catalysed by monoamine oxidase: AA958_08685.

Compounds on the reference map, across all species
L-Glutamate; 2-Oxoglutarate; L-Aspartate; 5-Phospho-alpha-D-ribose 1-diphosphate; L-Histidine; Carnosine; Histamine; N-Formimino-L-glutamate; Urocanate; L-Histidinol; N-Formyl-L-aspartate; N-Formyl-L-glutamate; L-Histidinol phosphate; N(pi)-Methyl-L-histidine; beta-Alanyl-N(pi)-methyl-L-histidine; 3-(Imidazol-4-yl)-2-oxopropyl phosphate; L-Histidinal; 1-(5-Phospho-D-ribosyl)-ATP; Phosphoribosyl-AMP; Imidazole-4-acetate; Imidazol-5-yl-pyruvate; N-Formimino-L-aspartate; 4-Imidazolone-5-propanoate; 1-(5-Phosphoribosyl)imidazole-4-acetate; D-erythro-1-(Imidazol-4-yl)glycerol 3-phosphate; 1-(5'-Phosphoribosyl)-5-amino-4-imidazolecarboxamide; 5-(5-Phospho-D-ribosylaminoformimino)-1-(5-phosphoribosyl)-imidazole-4-carboxamide; N-(5'-Phospho-D-1'-ribulosylformimino)-5-amino-1-(5''-phospho-D-ribosyl)-4-imidazolecarboxamide; N-Methylhistamine; Imidazole-4-acetaldehyde; (1-Ribosylimidazole)-4-acetate; 4-Imidazolone-5-acetate; 4-(beta-Acetylaminoethyl)imidazole; Hydantoin-5-propionate; Imidazole lactate; Ergothioneine; Thiourocanic acid; 4-Oxoglutaramate; Hercynine; Methylimidazole acetaldehyde; Methylimidazoleacetic acid; N-Carbamyl-L-glutamate; Isoglutamine; Formylisoglutamine; Dihydrourocanate; S-(Hercyn-2-yl)-L-cysteine S-oxide; gamma-L-Glutamyl-S-(hercyn-2-yl)-L-cysteine S-oxide

This pathway is Histidine metabolism - Streptomyces sp. CNQ-509.
KEGG pathway strc00340
Class: Metabolism > Amino acid metabolism

Modules complete in this genome
Histidine biosynthesis, PRPP => histidine (M00026)

Related pathways
Pentose phosphate pathway; Purine metabolism; Alanine, aspartate and glutamate metabolism
